AGORA2 Helicobacter pylori SouthAfrica7: Urea cycle
Organism: Helicobacter pylori SouthAfrica7
5 reactions and 8 genes.
Reactions are grouped by the subsystem they have in other AGORA2 strains.

reaction | equation | compartment | EC | gene rule | PMID
Arginase | L-arginine + H2O → Ornithine + Urea | cytoplasm | 3.5.3.1 | WP_000604405.1 or HPSA_RS07100 | -
Glycine Amidinotransferase, Cytosolic | L-arginine + Glycine ⇌ guanidinoacetic acid + Ornithine | cytoplasm | 2.1.4.1 | HPSA_RS06880 or WP_001155130.1 | -
Ornithine Decarboxylase | H+ + Ornithine → CO2 + Putrescine | cytoplasm | 4.1.1.17 | HPSA_RS01445 or WP_000483684.1 | -
Spermidine Synthase | S-Adenosylmethioninamine + Putrescine → 5-Methylthioadenosine + H+ + Spermidine | cytoplasm | 2.5.1.16 | HPSA_RS03875 or WP_000265044.1 | -
L-Glutamate 5-Semialdehyde Dehydratase (Spontaneous) | L-Glutamate 5-semialdehyde → 1-Pyrroline-5-carboxylate + H2O + H+ | cytoplasm | - | - | -

Genes: WP_000604405.1, HPSA_RS07100, HPSA_RS06880, WP_001155130.1, HPSA_RS01445, WP_000483684.1, HPSA_RS03875, WP_000265044.1